Pathway: Amino sugar and nucleotide sugar metabolism - Rhodopseudomonas palustris HaA2
KEGG pathway rpb00520
Organism: Rhodopseudomonas palustris HaA2 (Prokaryotes > Bacteria > Alphaproteobacteria > Rhodopseudomonas)
Projected from a reference pathway through KEGG orthologs, so not all of it need apply to this organism.
Class: Metabolism > Glycan biosynthesis and metabolism

UDP-MurNAc biosynthesis, Fru-6P => UDP-MurNAc (module M00995, complete in this genome):
1. D-Fructose 6-phosphate => D-Glucosamine 6-phosphate. L-Glutamine + D-Fructose 6-phosphate <=> L-Glutamate + D-Glucosamine 6-phosphate (R00768, EC 2.6.1.16). Catalysed by glutamine---fructose-6-phosphate transaminase (isomerizing): RPB_2854.
2. D-Glucosamine 6-phosphate <=> alpha-D-Glucosamine 1-phosphate. alpha-D-Glucosamine 1-phosphate <=> D-Glucosamine 6-phosphate (R02060, EC 5.4.2.10). Catalysed by phosphoglucosamine mutase: RPB_1307.
3. alpha-D-Glucosamine 1-phosphate => N-Acetyl-alpha-D-glucosamine 1-phosphate. Acetyl-CoA + alpha-D-Glucosamine 1-phosphate <=> CoA + N-Acetyl-alpha-D-glucosamine 1-phosphate (R05332, EC 2.3.1.157). Catalysed by bifunctional UDP-N-acetylglucosamine pyrophosphorylase / glucosamine-1-phosphate N-acetyltransferase: RPB_2855.
4. N-Acetyl-alpha-D-glucosamine 1-phosphate => UDP-N-acetyl-alpha-D-glucosamine. UTP + N-Acetyl-alpha-D-glucosamine 1-phosphate <=> Diphosphate + UDP-N-acetyl-alpha-D-glucosamine (R00416, EC 2.7.7.23). Catalysed by bifunctional UDP-N-acetylglucosamine pyrophosphorylase / glucosamine-1-phosphate N-acetyltransferase: RPB_2855.
5. UDP-N-acetyl-alpha-D-glucosamine => UDP-N-acetyl-3-(1-carboxyvinyl)-D-glucosamine. Phosphoenolpyruvate + UDP-N-acetyl-alpha-D-glucosamine <=> UDP-N-acetyl-3-(1-carboxyvinyl)-D-glucosamine + Orthophosphate (R00660, EC 2.5.1.7). Catalysed by UDP-N-acetylglucosamine 1-carboxyvinyltransferase: RPB_4352.
6. UDP-N-acetyl-3-(1-carboxyvinyl)-D-glucosamine => UDP-N-acetylmuramate. UDP-N-acetylmuramate + NAD+ <=> UDP-N-acetyl-3-(1-carboxyvinyl)-D-glucosamine + NADH + H+ (R03191, EC 1.3.1.98). Catalysed by UDP-N-acetylmuramate dehydrogenase: RPB_1998. Alternatively: UDP-N-acetylmuramate + NADP+ <=> UDP-N-acetyl-3-(1-carboxyvinyl)-D-glucosamine + NADPH + H+ (R03192, EC 1.3.1.98). Catalysed by UDP-N-acetylmuramate dehydrogenase: RPB_1998.

GDP-Man biosynthesis, Fru-6P => GDP-Man (module M01000, complete in this genome):
1. D-Fructose 6-phosphate <=> D-Mannose 6-phosphate. D-Mannose 6-phosphate <=> D-Fructose 6-phosphate (R00772, EC 5.3.1.8). Catalysed by mannose-1-phosphate guanylyltransferase / mannose-6-phosphate isomerase: RPB_1524.
2. D-Mannose 6-phosphate <=> D-Mannose 1-phosphate (R01818, EC 5.4.2.8). Catalysed by phosphomannomutase / phosphoglucomutase: RPB_1523.
3. D-Mannose 1-phosphate <=> GDP-mannose. GTP + D-Mannose 1-phosphate <=> Diphosphate + GDP-mannose (R00885, EC 2.7.7.13). Catalysed by mannose-1-phosphate guanylyltransferase: RPB_3804; mannose-1-phosphate guanylyltransferase / mannose-6-phosphate isomerase: RPB_1524.

UDP-GlcA/GalA biosynthesis, UDP-Glc => UDP-GlcA => UDP-GalA (module M00999, complete in this genome):
1. UDP-glucose => UDP-glucuronate. UDP-glucose + H2O + 2 NAD+ <=> UDP-glucuronate + 2 NADH + 2 H+ (R00286, EC 1.1.1.22). Catalysed by UDPglucose 6-dehydrogenase: RPB_1585.
2. UDP-glucuronate <=> UDP-D-galacturonate (R01385, EC 5.1.3.6). Catalysed by UDP-glucuronate 4-epimerase: RPB_1554.

UDP-MurNAc biosynthesis, anhMurNAc => UDP-MurNAc (module M00996, partly present):
1. 1,6-Anhydro-N-acetyl-beta-muramate => N-Acetylmuramic acid 6-phosphate. ATP + 1,6-Anhydro-N-acetyl-beta-muramate + H2O <=> ADP + N-Acetylmuramic acid 6-phosphate (R12755, EC 2.7.1.170). Catalysed by anhydro-N-acetylmuramic acid kinase: RPB_2997.
2. N-Acetylmuramic acid 6-phosphate => N-Acetylmuramate. Reaction R11785. No gene is listed for this step.
3. N-Acetylmuramate => N-Acetylmuramic acid alpha-1-phosphate. N-Acetylmuramate + ATP <=> N-Acetylmuramic acid alpha-1-phosphate + ADP (R11024, EC 2.7.1.221). Catalysed by N-acetylmuramate 1-kinase: RPB_0625.
4. N-Acetylmuramic acid alpha-1-phosphate => UDP-N-acetylmuramate. N-Acetylmuramic acid alpha-1-phosphate + UTP <=> UDP-N-acetylmuramate + Diphosphate (R11025, EC 2.7.7.99). Catalysed by N-acetyl-alpha-D-muramate 1-phosphate uridylyltransferase: RPB_0627.

UDP-Glc biosynthesis, Glc => UDP-Glc (module M00549, partly present):
1. alpha-D-Glucose => alpha-D-Glucose 6-phosphate. Reaction R01786 or R02189. No gene is listed for this step.
2. alpha-D-Glucose 6-phosphate <=> D-Glucose 1-phosphate. D-Glucose 1-phosphate <=> alpha-D-Glucose 6-phosphate (R00959, EC 5.4.2.2). Catalysed by phosphoglucomutase: RPB_4039; phosphomannomutase / phosphoglucomutase: RPB_1523.
3. D-Glucose 1-phosphate <=> UDP-glucose. UTP + D-Glucose 1-phosphate <=> Diphosphate + UDP-glucose (R00289, EC 2.7.7.9). Catalysed by UTP--glucose-1-phosphate uridylyltransferase: RPB_4535.

Further reactions:
UDP-glucuronate => UDP-D-xylose. UDP-glucuronate <=> UDP-D-xylose + CO2 (R01384, EC 4.1.1.35). Catalysed by UDP-glucuronate decarboxylase: RPB_0262.
UDP-glucose <=> UDP-alpha-D-galactose (R00291, EC 5.1.3.2). Catalysed by UDP-glucose 4-epimerase: RPB_1012, RPB_1597.
N-Acetyl-D-glucosamine => N-Acetyl-alpha-D-glucosamine 1-phosphate. N-Acetyl-D-glucosamine + ATP <=> N-Acetyl-alpha-D-glucosamine 1-phosphate + ADP (R08968, EC 2.7.1.162, 2.7.1.-). Catalysed by N-acetylmuramate 1-kinase: RPB_0625.
Chitobiose => N-Acetyl-D-glucosamine. Chitobiose + H2O <=> 2 N-Acetyl-D-glucosamine (R00022, EC 3.2.1.52). Catalysed by beta-N-acetylhexosaminidase: RPB_2748.
alpha-D-Glucose 6-phosphate <=> beta-D-Fructose 6-phosphate (R02740, EC 5.3.1.9). Catalysed by transaldolase / glucose-6-phosphate isomerase: RPB_1892.
alpha-D-Glucose 6-phosphate <=> D-Fructose 6-phosphate (R13199, EC 5.3.1.9). Catalysed by transaldolase / glucose-6-phosphate isomerase: RPB_1892.
D-Glucose 1-phosphate <=> ADP-glucose. ATP + D-Glucose 1-phosphate <=> Diphosphate + ADP-glucose (R00948, EC 2.7.7.27). Catalysed by glucose-1-phosphate adenylyltransferase: RPB_0442.
D-Glucose 1-phosphate => dTDP-glucose. dTTP + D-Glucose 1-phosphate <=> Diphosphate + dTDP-glucose (R02328, EC 2.7.7.24). Catalysed by glucose-1-phosphate thymidylyltransferase: RPB_1565.
D-Mannose => D-Mannose 6-phosphate. Protein N(pi)-phospho-L-histidine + D-Mannose <=> Protein histidine + D-Mannose 6-phosphate (R02630, EC 2.7.1.191). Catalysed by mannose PTS system EIIA component: RPB_0466.

Modules complete in this genome:
UDP-GlcNAc biosynthesis, prokaryotes, Fru-6P => UDP-GlcNAc (M00909)
UDP-MurNAc biosynthesis, Fru-6P => UDP-MurNAc (M00995)
UDP-GlcA/GalA biosynthesis, UDP-Glc => UDP-GlcA => UDP-GalA (M00999)
GDP-Man biosynthesis, Fru-6P => GDP-Man (M01000)
